Phospholipid Biosynthesis CL(14:0/15:0/14:0/15:0) (SMP0611517)

Organism: Providencia alcalifaciens DSM 30120
Category: Metabolite Pathway / Metabolic
Propagated by homology from SMP0001810

Description:
Phospholipids are membrane components in E. coli. The major phospholipids of E. coli are phosphatidylethanolamine, phosphatidylglycerol, and cardiolipin. All phospholipids contain sn-glycerol-3-phosphate esterified with fatty acids at the sn-1 and sn-2 positions. The reaction starts from a glycerone phosphate (dihydroxyacetone phosphate) produced in glycolysis. The glycerone phosphate is transformed into an sn-glycerol 3-phosphate (glycerol 3 phosphate) by NADPH-driven glycerol-3-phosphate dehydrogenase. sn-Glycerol 3-phosphate is transformed to a 1-acyl-sn-glycerol 3-phosphate (lysophosphatidic acid). This can be achieved by an sn-glycerol-3-phosphate acyltransferase that interacts either with a long-chain acyl-CoA or with an acyl-[acp]. The 1-acyl-sn-glycerol 3-phosphate is transformed into a 1,2-diacyl-sn-glycerol 3-phosphate (phosphatidic acid) through a 1-acylglycerol-3-phosphate O-acyltransferase. This compound is then converted into a CPD-diacylglycerol through a CTP phosphatidate cytididyltransferase. CPD-diacylglycerol can be transformed either into an L-1-phosphatidylserine or an L-1-phosphatidylglycerol-phosphate through a phosphatidylserine synthase or a phosphatidylglycerophosphate synthase, respectively. The L-1-phosphatidylserine transforms into L-1-phosphatidylethanolamine through a phosphatidylserine decarboxylase. On the other hand, L-1-phosphatidylglycerol-phosphate gets transformed into an L-1-phosphatidyl-glycerol through a phosphatidylglycerophosphatase. These 2 products combine to produce a cardiolipin and an ethanolamine. The L-1 phosphatidyl-glycerol can also interact with cardiolipin synthase resulting in a glycerol and a cardiolipin.